# Thiamine metabolism - Staphylococcus aureus subsp. aureus 6850 (MSSA)
KEGG pathway saue00730
Organism: Staphylococcus aureus subsp. aureus 6850 (MSSA) (Prokaryotes > Bacteria > Bacilli > Staphylococcus)
Projected from a reference pathway through KEGG orthologs, so not all of it need apply to this organism.
Class: Metabolism > Metabolism of cofactors and vitamins

## Thiamine salvage pathway, HMP/HET => TMP (module M00899, complete in this genome)
Step 1: 5-(2-Hydroxyethyl)-4-methylthiazole => 4-Methyl-5-(2-phosphooxyethyl)thiazole. ATP + 5-(2-Hydroxyethyl)-4-methylthiazole <=> ADP + 4-Methyl-5-(2-phosphooxyethyl)thiazole (R04448, EC 2.7.1.50). Catalysed by hydroxyethylthiazole kinase: thiM (RSAU_001931).
Step 2: New starting compound: 4-Amino-5-hydroxymethyl-2-methylpyrimidine => 4-Amino-2-methyl-5-(phosphooxymethyl)pyrimidine. ATP + 4-Amino-5-hydroxymethyl-2-methylpyrimidine <=> ADP + 4-Amino-2-methyl-5-(phosphooxymethyl)pyrimidine (R03471, EC 2.7.1.49). Catalysed by hydroxymethylpyrimidine/phosphomethylpyrimidine kinase: thiD (RSAU_001932).
Step 3: 4-Amino-2-methyl-5-(phosphooxymethyl)pyrimidine => 4-Amino-5-hydroxymethyl-2-methylpyrimidine diphosphate. ATP + 4-Amino-2-methyl-5-(phosphooxymethyl)pyrimidine <=> ADP + 4-Amino-5-hydroxymethyl-2-methylpyrimidine diphosphate (R04509, EC 2.7.4.7). Catalysed by hydroxymethylpyrimidine/phosphomethylpyrimidine kinase: thiD.
Step 4: 4-Amino-5-hydroxymethyl-2-methylpyrimidine diphosphate + 4-Methyl-5-(2-phosphooxyethyl)thiazole => Thiamin monophosphate. 4-Amino-5-hydroxymethyl-2-methylpyrimidine diphosphate + 4-Methyl-5-(2-phosphooxyethyl)thiazole <=> Diphosphate + Thiamin monophosphate (R03223, EC 2.5.1.3). Catalysed by thiamine-phosphate pyrophosphorylase: thiE (RSAU_001930).

## Further reactions
* Adenylyl-[sulfur-carrier protein] => Thiocarboxy-[sulfur-carrier protein]. [Enzyme]-S-sulfanylcysteine + Adenylyl-[sulfur-carrier protein] + Reduced acceptor <=> AMP + Thiocarboxy-[sulfur-carrier protein] + [Enzyme]-cysteine + Acceptor (R07461, EC 2.8.1.4). Catalysed by tRNA uracil 4-sulfurtransferase: thiI (RSAU_001572).
* 4-Amino-5-hydroxymethyl-2-methylpyrimidine diphosphate + 2-(2-Carboxy-4-methylthiazol-5-yl)ethyl phosphate => Thiamin monophosphate. 4-Amino-5-hydroxymethyl-2-methylpyrimidine diphosphate + 2-(2-Carboxy-4-methylthiazol-5-yl)ethyl phosphate <=> Thiamin monophosphate + Diphosphate + CO2 (R10712, EC 2.5.1.3). Catalysed by thiamine-phosphate pyrophosphorylase: thiE.
* Thiamin monophosphate => Thiamine. Thiamin monophosphate + H2O <=> Thiamine + Orthophosphate (R02135, EC 3.1.3.1, 3.1.3.100). Catalysed by alkaline phosphatase: RSAU_002470; ribosome biogenesis GTPase / thiamine phosphate phosphatase: engC (RSAU_001103).
* Thiamine => Thiamin diphosphate. ATP + Thiamine <=> AMP + Thiamin diphosphate (R00619, EC 2.7.6.2). Catalysed by thiamine pyrophosphokinase: thiN (RSAU_001105).
* Thiamin diphosphate => Thiamin monophosphate. Thiamin diphosphate + H2O <=> Thiamin monophosphate + Orthophosphate (R00615, EC 3.6.1.-). Catalysed by ribosome biogenesis GTPase / thiamine phosphate phosphatase: engC.
* Thiamin diphosphate => Thiamin triphosphate. Thiamin diphosphate + ADP <=> Thiamin triphosphate + AMP (R11319, EC 2.7.4.3). Catalysed by adenylate kinase: adk (RSAU_002065).
* Thiamine => 4-Amino-5-hydroxymethyl-2-methylpyrimidine + 5-(2-Hydroxyethyl)-4-methylthiazole. Thiamine + H2O <=> 4-Amino-5-hydroxymethyl-2-methylpyrimidine + 5-(2-Hydroxyethyl)-4-methylthiazole + H+ (R02133, EC 3.5.99.2). Catalysed by thiaminase (transcriptional activator TenA): tenA (RSAU_001933).
* 4-Amino-5-aminomethyl-2-methylpyrimidine => 4-Amino-5-hydroxymethyl-2-methylpyrimidine. 4-Amino-5-aminomethyl-2-methylpyrimidine + H2O <=> 4-Amino-5-hydroxymethyl-2-methylpyrimidine + Ammonia (R09993, EC 3.5.99.2). Catalysed by thiaminase (transcriptional activator TenA): tenA.
* [Enzyme]-cysteine + L-Cysteine => [Enzyme]-S-sulfanylcysteine. [Enzyme]-cysteine + L-Cysteine <=> [Enzyme]-S-sulfanylcysteine + L-Alanine (R07460, EC 2.8.1.7). Catalysed by cysteine desulfurase: RSAU_001484, RSAU_001573.

## Modules complete in this genome
* Thiamine salvage pathway, HMP/HET => TMP (M00899)
